norspermidine biosynthesis in an organism or community that the file does not name
Subsystem of GCA_900637515.1 (dienerlab/2026_strain_course), a genome-scale metabolic model of an organism or community that the file does not name. It holds 3 reactions and 3 genes.

1. ATP:L-aspartate 4-phosphotransferase, EC 2.7.2.4
   ATP + L-Aspartate ⇌ ADP + 4-Phospho-L-aspartate  (cytosol)
   Genes: LR134375_1_731

2. L-Aspartate-4-semialdehyde:NADP+ oxidoreductase (phosphorylating), EC 1.2.1.11
   Phosphate + NADP + L-Aspartate4-semialdehyde ⇌ H+ + NADPH + 4-Phospho-L-aspartate  (cytosol)
   Genes: LR134375_1_977

3. L-2,4-diaminobutyrate:2-oxoglutarate 4-aminotransferase, EC 2.6.1.76
   L-Glutamate + L-Aspartate4-semialdehyde ⇌ 2-Oxoglutarate + L-2,4-Diaminobutyrate  (cytosol)
   Genes: LR134375_1_215